One subsystem of AGORA2 Desulfitobacterium hafniense DCB 2, a genome-scale metabolic model of Desulfitobacterium hafniense DCB 2, version 2.01: 8 reactions and 10 genes.

1. Erythrose 4-phosphate dehydrogenase, EC 1.2.1.72
   D-Erythrose 4-phosphate + H2O + NAD+ ⇌ 4-Phospho-D-erythronate + 2 H+ + NADH  (cytosol)
   Genes: DHAF_RS13910 or DHAF_RS13785 or DHAF_RS13235
   MetaNetX MNXR1822

2. Pyridoxine biosynthesis glutamine amidotransferase, EC 2.4.2.-
   Glyceraldehyde 3-phosphate + L-glutamine + D-ribulose 5-phosphate(2-) → L-glutamate + 3 H2O + H+ + phosphate + Pyridoxal 5-phosphate  (cytosol)
   Genes: (DHAF_RS05405 or DHAF_RS00035) or DHAF_RS05400
   MetaNetX MNXR79873

3. O-Phospho-4-hydroxy-L-threonine:2-oxoglutarate aminotransferase, EC 2.6.1.52
   L-glutamate + 2-Oxo-3-hydroxy-4-phosphobutanoate ⇌ 2-Oxoglutarate + O-Phospho-4-hydroxy-L-threonine  (cytosol)
   Genes: DHAF_RS22860
   MetaNetX MNXR32039

4. 4-Hydroxy-L-threonine synthase, EC 4.2.3.1
   H2O + O-Phospho-4-hydroxy-L-threonine → 4-Hydroxy-L-threonine + phosphate  (cytosol)
   Genes: DHAF_RS15230
   MetaNetX MNXR239

5. NAD-dependent threonine 4-phosphate dehydrogenase, EC 1.1.1.262
   NAD+ + O-Phospho-4-hydroxy-L-threonine ⇌ 2-Amino-3-oxo-4-phosphonooxybutyrate + H+ + NADH  (cytosol)
   Genes: DHAF_RS09780
   MetaNetX MNXR85368

6. Pyridoxamine Kinase, EC 2.7.1.35
   ATP + Pyridoxamine → ADP + H+ + Pyridoxamine 5-phosphate  (cytosol)
   Genes: DHAF_RS13315
   Rhea 25107; KEGG R02493; MetaNetX MNXR103357

7. Pyridoxal Kinase, EC 2.7.1.35
   ATP + Pyridoxal → ADP + H+ + Pyridoxal 5-phosphate  (cytosol)
   Genes: DHAF_RS13315
   Rhea 10227; KEGG R00174; MetaNetX MNXR103361

8. Pyridoxine Kinase, EC 2.7.1.35
   ATP + Pyridoxine → ADP + H+ + Pyridoxine 5-phosphate  (cytosol)
   Genes: DHAF_RS13315
   Rhea 25111; KEGG R01909; MetaNetX MNXR103362

Genes: DHAF_RS15230, DHAF_RS13910, DHAF_RS13785, DHAF_RS13235, DHAF_RS22860, DHAF_RS09780, DHAF_RS05405, DHAF_RS00035, DHAF_RS05400, DHAF_RS13315

Subsystem: Vitamin B6 metabolism